Pathway: Metabolic pathways - Frateuria aurantia (part 3 of 8)
KEGG pathway fau01100
Organism: Frateuria aurantia (Prokaryotes > Bacteria > other Gammaproteobacteria > Frateuria)
Derived from the reference map by orthology, which does not show that the pathway is active here.

Homoprotocatechuate degradation, homoprotocatechuate => 2-oxohept-3-enedioate (module M00533, complete in this genome):
Step 1: 3,4-Dihydroxyphenylacetate <=> 2-Hydroxy-5-carboxymethylmuconate semialdehyde. 3,4-Dihydroxyphenylacetate + Oxygen <=> 2-Hydroxy-5-carboxymethylmuconate semialdehyde (R03303, EC 1.13.11.15). Catalysed by 3,4-dihydroxyphenylacetate 2,3-dioxygenase: Fraau_1722.
Step 2: 2-Hydroxy-5-carboxymethylmuconate semialdehyde <=> 5-Carboxymethyl-2-hydroxymuconate. 2-Hydroxy-5-carboxymethylmuconate semialdehyde + NAD+ + H2O <=> 5-Carboxymethyl-2-hydroxymuconate + NADH + H+ (R04418, EC 1.2.1.60). Catalysed by 5-carboxymethyl-2-hydroxymuconic-semialdehyde dehydrogenase: Fraau_1723.
Step 3: 5-Carboxymethyl-2-hydroxymuconate <=> 5-Carboxy-2-oxohept-3-enedioate (R04379, EC 5.3.3.10). Catalysed by 5-carboxymethyl-2-hydroxymuconate isomerase: Fraau_1721.
Step 4: 5-Carboxy-2-oxohept-3-enedioate <=> 2-Hydroxyhepta-2,4-dienedioate. 5-Carboxy-2-oxohept-3-enedioate <=> 2-Hydroxyhepta-2,4-dienedioate + CO2 (R04380, EC 4.1.1.68). Catalysed by 5-oxopent-3-ene-1,2,5-tricarboxylate decarboxylase / 2-hydroxyhepta-2,4-diene-1,7-dioate isomerase: Fraau_1724, Fraau_1725.
Step 5: 2-Hydroxyhepta-2,4-dienedioate <=> 2-Oxohept-3-enedioate. 2-Oxohept-3-enedioate <=> 2-Hydroxyhepta-2,4-dienedioate (R04134, EC 5.3.3.-). Catalysed by 5-oxopent-3-ene-1,2,5-tricarboxylate decarboxylase / 2-hydroxyhepta-2,4-diene-1,7-dioate isomerase: Fraau_1724, Fraau_1725.

Deferoxamine biosynthesis, lysine => deferoxamine E/B (module M01053, complete in this genome):
Step 1: L-Lysine <=> Cadaverine. L-Lysine <=> Cadaverine + CO2 (R00462, EC 4.1.1.18). Catalysed by lysine decarboxylase: Fraau_2614.
Step 2: Cadaverine <=> N-Hydroxycadaverine. Cadaverine + FADH2 + Oxygen <=> N-Hydroxycadaverine + FAD + H2O (R13598, EC 1.14.13.-). Catalysed by putrescine/cadaverine/1,3-diaminopropane N-hydroxylase: Fraau_2615.
Step 3: N-Hydroxycadaverine <=> N1-Hydroxy-N1-succinylcadaverine. N-Hydroxycadaverine + Succinyl-CoA <=> N1-Hydroxy-N1-succinylcadaverine + CoA (R13599, EC 2.3.1.-). Catalysed by hydroxycadaverine acyltransferase: Fraau_2616.
Step 4: N1-Hydroxy-N1-succinylcadaverine <=> Desferrioxamine G1. 3 N1-Hydroxy-N1-succinylcadaverine + ATP <=> Desferrioxamine G1 + Diphosphate + AMP + H2O (R13601, EC 6.3.2.-). Catalysed by desferrioxamine E synthetase: Fraau_2617.
Step 5: Desferrioxamine G1 <=> Desferrioxamine E. Desferrioxamine G1 + ATP <=> Desferrioxamine E + Diphosphate + AMP (R13602, EC 2.3.1.-). Catalysed by desferrioxamine E synthetase: Fraau_2617.
Step 6: From the product of step 2: N-Hydroxycadaverine <=> N-Hydroxy-N-acetylcadaverine. N-Hydroxycadaverine + Acetyl-CoA <=> N-Hydroxy-N-acetylcadaverine + CoA (R13600). Catalysed by hydroxycadaverine acyltransferase: Fraau_2616.
Step 7: N-Hydroxy-N-acetylcadaverine + N1-Hydroxy-N1-succinylcadaverine <=> Deferoxamine. Reaction R13603. No gene is listed for this step.

Methionine degradation (module M00035, complete in this genome):
Step 1: L-Methionine <=> S-Adenosyl-L-methionine. Reaction R00177 (Fraau_0354), as in step 1 of module M00034.
Step 2: S-Adenosyl-L-methionine <=> S-Adenosyl-L-homocysteine. S-Adenosyl-L-methionine + DNA cytosine <=> S-Adenosyl-L-homocysteine + 5-Methylcytosine in DNA (R04858, EC 2.1.1.37). Catalysed by DNA (cytosine-5)-methyltransferase 1: Fraau_1451.
Step 3: S-Adenosyl-L-homocysteine <=> L-Homocysteine. S-Adenosyl-L-homocysteine + H2O <=> Adenosine + L-Homocysteine (R00192, EC 3.13.2.1). Catalysed by adenosylhomocysteinase: Fraau_0345.
Step 4: L-Serine + L-Homocysteine <=> L-Cystathionine. L-Serine + L-Homocysteine <=> L-Cystathionine + H2O (R01290, EC 4.2.1.22). Catalysed by cystathionine beta-synthase: Fraau_2990.

Adenine ribonucleotide biosynthesis, IMP => ADP,ATP (module M00049, complete in this genome):
Step 1: IMP <=> N6-(1,2-Dicarboxyethyl)-AMP. GTP + IMP + L-Aspartate <=> GDP + Orthophosphate + N6-(1,2-Dicarboxyethyl)-AMP (R01135, EC 6.3.4.4). Catalysed by adenylosuccinate synthase: Fraau_2488.
Step 2: N6-(1,2-Dicarboxyethyl)-AMP <=> AMP. N6-(1,2-Dicarboxyethyl)-AMP <=> Fumarate + AMP (R01083, EC 4.3.2.2). Catalysed by adenylosuccinate lyase: Fraau_1680.
Step 3: AMP <=> ADP. ATP + AMP <=> 2 ADP (R00127, EC 2.7.4.3). Catalysed by adenylate kinase: Fraau_0507.
Step 4: ADP <=> ATP. ATP + NDP <=> ADP + Nucleoside triphosphate (R00331, EC 2.7.4.6). Catalysed by nucleoside-diphosphate kinase: Fraau_2018.

CMP-KDO biosynthesis, ribulose-5P => CMP-KDO (module M00063, complete in this genome):
Step 1: D-Ribulose 5-phosphate <=> D-Arabinose 5-phosphate. D-Arabinose 5-phosphate <=> D-Ribulose 5-phosphate (R01530, EC 5.3.1.13). Catalysed by arabinose-5-phosphate isomerase: Fraau_1270.
Step 2: D-Arabinose 5-phosphate <=> 3-Deoxy-D-manno-octulosonate 8-phosphate. 3-Deoxy-D-manno-octulosonate 8-phosphate + Orthophosphate <=> Phosphoenolpyruvate + D-Arabinose 5-phosphate + H2O (R03254, EC 2.5.1.55). Catalysed by 2-dehydro-3-deoxyphosphooctonate aldolase (KDO 8-P synthase): Fraau_1881.
Step 3: 3-Deoxy-D-manno-octulosonate 8-phosphate <=> 3-Deoxy-D-manno-octulosonate. 3-Deoxy-D-manno-octulosonate 8-phosphate + H2O <=> 3-Deoxy-D-manno-octulosonate + Orthophosphate (R03350, EC 3.1.3.45). Catalysed by 3-deoxy-D-manno-octulosonate 8-phosphate phosphatase (KDO 8-P phosphatase): Fraau_1269.
Step 4: 3-Deoxy-D-manno-octulosonate <=> CMP-3-deoxy-D-manno-octulosonate. CTP + 3-Deoxy-D-manno-octulosonate <=> Diphosphate + CMP-3-deoxy-D-manno-octulosonate (R03351, EC 2.7.7.38). Catalysed by 3-deoxy-manno-octulosonate cytidylyltransferase (CMP-KDO synthetase): Fraau_1194.

Entner-Doudoroff pathway, glucose-6P => glyceraldehyde-3P + pyruvate (module M00008, complete in this genome):
Step 1: beta-D-Glucose 6-phosphate <=> D-Glucono-1,5-lactone 6-phosphate. Reaction R02736 (Fraau_0020, Fraau_0066), as in step 1 of module M00004.
Step 2: D-Glucono-1,5-lactone 6-phosphate <=> 6-Phospho-D-gluconate. Reaction R02035 (Fraau_0065, Fraau_0056), as in step 2 of module M00004.
Step 3: 6-Phospho-D-gluconate <=> 2-Dehydro-3-deoxy-6-phospho-D-gluconate. 6-Phospho-D-gluconate <=> 2-Dehydro-3-deoxy-6-phospho-D-gluconate + H2O (R02036, EC 4.2.1.12). Catalysed by phosphogluconate dehydratase: Fraau_0064.
Step 4: 2-Dehydro-3-deoxy-6-phospho-D-gluconate <=> D-Glyceraldehyde 3-phosphate + Pyruvate (R05605, EC 4.1.2.14). Catalysed by 2-dehydro-3-deoxyphosphogluconate aldolase / (4S)-4-hydroxy-2-oxoglutarate aldolase: Fraau_0063.

Glycine cleavage system (module M00621, complete in this genome):
Step 1: Glycine + Lipoylprotein <=> [Protein]-S8-aminomethyldihydrolipoyllysine + CO2 (R03425, EC 1.4.4.2). Catalysed by glycine cleavage system P protein (glycine dehydrogenase) subunit 1: Fraau_2804; glycine cleavage system P protein (glycine dehydrogenase) subunit 2: Fraau_1531.
Step 2: [Protein]-S8-aminomethyldihydrolipoyllysine + Tetrahydrofolate <=> Dihydrolipoylprotein + 5,10-Methylenetetrahydrofolate + Ammonia (R04125, EC 2.1.2.10). Catalysed by glycine cleavage system T protein (aminomethyltransferase): Fraau_2806.
Step 3: Dihydrolipoylprotein <=> Lipoylprotein. Dihydrolipoylprotein + NAD+ <=> Lipoylprotein + NADH + H+ (R03815, EC 1.8.1.4). Catalysed by dihydrolipoyl dehydrogenase: Fraau_1674, Fraau_2586, Fraau_2684.
Step 4: From the substrate of step 2: Glycine + Tetrahydrofolate <=> Ammonia + 5,10-Methylenetetrahydrofolate. Glycine + Tetrahydrofolate + NAD+ <=> 5,10-Methylenetetrahydrofolate + Ammonia + CO2 + NADH + H+ (R01221, EC 1.4.1.27). Catalysed by glycine cleavage system P protein (glycine dehydrogenase) subunit 1: Fraau_2804; glycine cleavage system P protein (glycine dehydrogenase) subunit 2: Fraau_1531; dihydrolipoyl dehydrogenase: Fraau_1674, Fraau_2586, Fraau_2684; glycine cleavage system T protein (aminomethyltransferase): Fraau_2806; glycine cleavage system H protein: Fraau_2805.

Leucine biosynthesis, 2-oxoisovalerate => 2-oxoisocaproate (module M00432, complete in this genome):
Step 1: 3-Methyl-2-oxobutanoic acid + Acetyl-CoA <=> alpha-Isopropylmalate. alpha-Isopropylmalate + CoA <=> Acetyl-CoA + 3-Methyl-2-oxobutanoic acid + H2O (R01213, EC 2.3.3.13). Catalysed by 2-isopropylmalate synthase: Fraau_3195.
Step 2: alpha-Isopropylmalate => (2R,3S)-3-Isopropylmalate. alpha-Isopropylmalate <=> 2-Isopropylmaleate + H2O (R03968, EC 4.2.1.33). Catalysed by 3-isopropylmalate/(R)-2-methylmalate dehydratase large subunit: Fraau_3196; 3-isopropylmalate/(R)-2-methylmalate dehydratase small subunit: Fraau_3197. Then: (2R,3S)-3-Isopropylmalate <=> 2-Isopropylmaleate + H2O (R04001, EC 4.2.1.33). Catalysed by 3-isopropylmalate/(R)-2-methylmalate dehydratase large subunit: Fraau_3196; 3-isopropylmalate/(R)-2-methylmalate dehydratase small subunit: Fraau_3197.
Step 3: (2R,3S)-3-Isopropylmalate <=> 4-Methyl-2-oxopentanoate. (2R,3S)-3-Isopropylmalate + NAD+ <=> (2S)-2-Isopropyl-3-oxosuccinate + NADH + H+ (R04426, EC 1.1.1.85). Catalysed by 3-isopropylmalate dehydrogenase: Fraau_3198. Then: 4-Methyl-2-oxopentanoate + CO2 <=> (2S)-2-Isopropyl-3-oxosuccinate (R01652). Non-enzymatic.

Fatty acid biosynthesis, initiation (module M00082, complete in this genome):
Step 1: Acetyl-CoA <=> Malonyl-CoA. ATP + Acetyl-CoA + HCO3- <=> ADP + Orthophosphate + Malonyl-CoA (R00742, EC 6.4.1.2). Catalysed by acetyl-CoA carboxylase, biotin carboxylase subunit: Fraau_2938; acetyl-CoA carboxylase carboxyl transferase subunit alpha: Fraau_0707; acetyl-CoA carboxylase carboxyl transferase subunit beta: Fraau_0919; acetyl-CoA carboxylase biotin carboxyl carrier protein: Fraau_2631, Fraau_2937.
Step 2: Malonyl-CoA <=> Malonyl-[acyl-carrier protein]. Malonyl-CoA + Acyl-carrier protein <=> CoA + Malonyl-[acyl-carrier protein] (R01626, EC 2.3.1.39). Catalysed by [acyl-carrier-protein] S-malonyltransferase: Fraau_1395.
Step 3: From the substrate of step 1: Acetyl-CoA <=> Acetyl-[acyl-carrier protein]. Reaction R01624. No gene is listed for this step.
Step 4: Acetyl-[acyl-carrier protein] + Malonyl-[acyl-carrier protein] <=> Acetoacetyl-[acp]. Reaction R04355 (Fraau_0083, Fraau_1398), as in step 1 of module M00083.
  Alternative to steps 3-4: Acetyl-CoA + Malonyl-[acyl-carrier protein] <=> Acetoacetyl-[acp]. Acetyl-CoA + Malonyl-[acyl-carrier protein] <=> Acetoacetyl-[acp] + CoA + CO2 (R10707, EC 2.3.1.180). Catalysed by 3-oxoacyl-[acyl-carrier-protein] synthase III: Fraau_1394.

dTDP-L-Rha biosynthesis, Glc-1P => dTDP-L-Rha (module M00793, complete in this genome):
Step 1: D-Glucose 1-phosphate <=> dTDP-glucose. dTTP + D-Glucose 1-phosphate <=> Diphosphate + dTDP-glucose (R02328, EC 2.7.7.24). Catalysed by glucose-1-phosphate thymidylyltransferase: Fraau_2841.
Step 2: dTDP-glucose <=> dTDP-4-oxo-6-deoxy-D-glucose. dTDP-glucose <=> dTDP-4-oxo-6-deoxy-D-glucose + H2O (R06513, EC 4.2.1.46). Catalysed by dTDP-glucose 4,6-dehydratase: Fraau_2840.
Step 3: dTDP-4-oxo-6-deoxy-D-glucose <=> dTDP-4-dehydro-beta-L-rhamnose (R06514, EC 5.1.3.13). Catalysed by dTDP-4-dehydrorhamnose 3,5-epimerase: Fraau_2842.
Step 4: dTDP-4-dehydro-beta-L-rhamnose <=> dTDP-L-rhamnose. dTDP-L-rhamnose + NADP+ <=> dTDP-4-dehydro-beta-L-rhamnose + NADPH + H+ (R02777, EC 1.1.1.133). Catalysed by dTDP-4-dehydrorhamnose reductase: Fraau_2843.

UDP-MurNAc biosynthesis, anhMurNAc => UDP-MurNAc (module M00996, complete in this genome):
Step 1: 1,6-Anhydro-N-acetyl-beta-muramate <=> N-Acetylmuramic acid 6-phosphate. ATP + 1,6-Anhydro-N-acetyl-beta-muramate + H2O <=> ADP + N-Acetylmuramic acid 6-phosphate (R12755, EC 2.7.1.170). Catalysed by anhydro-N-acetylmuramic acid kinase: Fraau_0037.
Step 2: N-Acetylmuramic acid 6-phosphate <=> N-Acetylmuramate. N-Acetylmuramic acid 6-phosphate + H2O <=> N-Acetylmuramate + Orthophosphate (R11785, EC 3.1.3.105). Catalysed by N-acetyl-D-muramate 6-phosphate phosphatase: Fraau_1755.
Step 3: N-Acetylmuramate <=> N-Acetylmuramic acid alpha-1-phosphate. N-Acetylmuramate + ATP <=> N-Acetylmuramic acid alpha-1-phosphate + ADP (R11024, EC 2.7.1.221). Catalysed by N-acetylmuramate 1-kinase: Fraau_2031.
Step 4: N-Acetylmuramic acid alpha-1-phosphate <=> UDP-N-acetylmuramate. N-Acetylmuramic acid alpha-1-phosphate + UTP <=> UDP-N-acetylmuramate + Diphosphate (R11025, EC 2.7.7.99). Catalysed by N-acetyl-alpha-D-muramate 1-phosphate uridylyltransferase: Fraau_2032.

Phenylalanine biosynthesis, chorismate => phenylpyruvate => phenylalanine (module M00024, complete in this genome):
Step 1: Chorismate <=> Prephenate (R01715, EC 5.4.99.5). Catalysed by chorismate mutase / prephenate dehydratase: Fraau_1192.
Step 2: Prephenate <=> Phenylpyruvate. Prephenate <=> Phenylpyruvate + H2O + CO2 (R01373, EC 4.2.1.51). Catalysed by chorismate mutase / prephenate dehydratase: Fraau_1192.
Step 3: Phenylpyruvate <=> L-Phenylalanine. L-Phenylalanine + 2-Oxoglutarate <=> Phenylpyruvate + L-Glutamate (R00694, EC 2.6.1.1, 2.6.1.57, 2.6.1.9). Catalysed by aspartate aminotransferase: Fraau_2636; histidinol-phosphate aminotransferase: Fraau_1737, Fraau_2884; aromatic-amino-acid transaminase: Fraau_3100.

Tyrosine biosynthesis, chorismate => HPP => tyrosine (module M00025, complete in this genome):
Step 1: Chorismate <=> Prephenate. Reaction R01715 (Fraau_1192), as in step 1 of module M00024.
Step 2: Prephenate <=> 3-(4-Hydroxyphenyl)pyruvate. Prephenate + NAD+ <=> 3-(4-Hydroxyphenyl)pyruvate + CO2 + NADH + H+ (R01728, EC 1.3.1.12). Catalysed by prephenate dehydrogenase: Fraau_0831.
Step 3: 3-(4-Hydroxyphenyl)pyruvate <=> L-Tyrosine. L-Tyrosine + 2-Oxoglutarate <=> 3-(4-Hydroxyphenyl)pyruvate + L-Glutamate (R00734, EC 2.6.1.1, 2.6.1.57, 2.6.1.9). Catalysed by aspartate aminotransferase: Fraau_2636; histidinol-phosphate aminotransferase: Fraau_1737, Fraau_2884; aromatic-amino-acid transaminase: Fraau_3100.

Proline biosynthesis, glutamate => proline (module M00015, complete in this genome):
Step 1: L-Glutamate <=> L-Glutamyl 5-phosphate. ATP + L-Glutamate <=> ADP + L-Glutamyl 5-phosphate (R00239, EC 2.7.2.11). Catalysed by glutamate 5-kinase: Fraau_2104.
Step 2: L-Glutamyl 5-phosphate <=> L-Glutamate 5-semialdehyde. L-Glutamate 5-semialdehyde + Orthophosphate + NADP+ <=> L-Glutamyl 5-phosphate + NADPH + H+ (R03313, EC 1.2.1.41). Catalysed by glutamate-5-semialdehyde dehydrogenase: Fraau_2103.
Step 3: L-Glutamate 5-semialdehyde <=> (S)-1-Pyrroline-5-carboxylate. L-Glutamate 5-semialdehyde <=> (S)-1-Pyrroline-5-carboxylate + H2O (R03314). Non-enzymatic.
Step 4: (S)-1-Pyrroline-5-carboxylate <=> L-Proline. L-Proline + NADP+ <=> (S)-1-Pyrroline-5-carboxylate + NADPH + H+ (R01251, EC 1.5.1.2). Catalysed by pyrroline-5-carboxylate reductase: Fraau_2518.

UDP-Glc biosynthesis, Glc => UDP-Glc (module M00549, complete in this genome):
Step 1: alpha-D-Glucose <=> alpha-D-Glucose 6-phosphate. ATP + alpha-D-Glucose <=> ADP + alpha-D-Glucose 6-phosphate (R01786, EC 2.7.1.2). Catalysed by glucokinase: Fraau_1776, Fraau_3157.
Step 2: alpha-D-Glucose 6-phosphate <=> D-Glucose 1-phosphate. D-Glucose 1-phosphate <=> alpha-D-Glucose 6-phosphate (R00959, EC 5.4.2.2). Catalysed by phosphomannomutase / phosphoglucomutase: Fraau_3262.
Step 3: D-Glucose 1-phosphate <=> UDP-glucose. UTP + D-Glucose 1-phosphate <=> Diphosphate + UDP-glucose (R00289, EC 2.7.7.9). Catalysed by UTP--glucose-1-phosphate uridylyltransferase: Fraau_2033.

Phosphatidylcholine (PC) biosynthesis, PE => PC (module M00091, complete in this genome):
Step 1: Phosphatidylethanolamine <=> Phosphatidyl-N-methylethanolamine. S-Adenosyl-L-methionine + Phosphatidylethanolamine <=> S-Adenosyl-L-homocysteine + Phosphatidyl-N-methylethanolamine (R02056, EC 2.1.1.17). Catalysed by phosphatidylethanolamine/phosphatidyl-N-methylethanolamine N-methyltransferase: Fraau_0908.
Step 2: Phosphatidyl-N-methylethanolamine <=> Phosphatidyl-N-dimethylethanolamine. S-Adenosyl-L-methionine + Phosphatidyl-N-methylethanolamine <=> S-Adenosyl-L-homocysteine + Phosphatidyl-N-dimethylethanolamine (R03424, EC 2.1.1.71). Catalysed by phosphatidylethanolamine/phosphatidyl-N-methylethanolamine N-methyltransferase: Fraau_0908.
Step 3: Phosphatidyl-N-dimethylethanolamine <=> Phosphatidylcholine. S-Adenosyl-L-methionine + Phosphatidyl-N-dimethylethanolamine <=> S-Adenosyl-L-homocysteine + Phosphatidylcholine (R01320, EC 2.1.1.71). Catalysed by phosphatidylethanolamine/phosphatidyl-N-methylethanolamine N-methyltransferase: Fraau_0908.

Phosphatidylethanolamine (PE) biosynthesis, PA => PS => PE (module M00093, complete in this genome):
Step 1: Phosphatidate <=> CDP-diacylglycerol. CTP + Phosphatidate <=> Diphosphate + CDP-diacylglycerol (R01799, EC 2.7.7.41). Catalysed by phosphatidate cytidylyltransferase: Fraau_0718.
Step 2: CDP-diacylglycerol <=> Phosphatidylserine. CDP-diacylglycerol + L-Serine <=> CMP + Phosphatidylserine (R01800, EC 2.7.8.8). Catalysed by CDP-diacylglycerol---serine O-phosphatidyltransferase: Fraau_0477.
Step 3: Phosphatidylserine <=> Phosphatidylethanolamine. Phosphatidylserine <=> Phosphatidylethanolamine + CO2 (R02055, EC 4.1.1.65). Catalysed by phosphatidylserine decarboxylase: Fraau_1803.

GDP-Man biosynthesis, Fru-6P => GDP-Man (module M01000, complete in this genome):
Step 1: D-Fructose 6-phosphate <=> D-Mannose 6-phosphate. D-Mannose 6-phosphate <=> D-Fructose 6-phosphate (R00772, EC 5.3.1.8). Catalysed by mannose-1-phosphate guanylyltransferase / mannose-6-phosphate isomerase: Fraau_2844.
Step 2: D-Mannose 6-phosphate <=> D-Mannose 1-phosphate (R01818, EC 5.4.2.8). Catalysed by phosphomannomutase: Fraau_2860; phosphomannomutase / phosphoglucomutase: Fraau_3262.
Step 3: D-Mannose 1-phosphate <=> GDP-mannose. GTP + D-Mannose 1-phosphate <=> Diphosphate + GDP-mannose (R00885, EC 2.7.7.13). Catalysed by mannose-1-phosphate guanylyltransferase / mannose-6-phosphate isomerase: Fraau_2844.

C10-C20 isoprenoid biosynthesis, bacteria (module M00364, complete in this genome):
Step 1: Dimethylallyl diphosphate + Isopentenyl diphosphate <=> Geranyl diphosphate. Dimethylallyl diphosphate + Isopentenyl diphosphate <=> Diphosphate + Geranyl diphosphate (R01658, EC 2.5.1.1). Catalysed by farnesyl diphosphate synthase: Fraau_3214.
Step 2: Geranyl diphosphate + Isopentenyl diphosphate <=> trans,trans-Farnesyl diphosphate. Geranyl diphosphate + Isopentenyl diphosphate <=> Diphosphate + trans,trans-Farnesyl diphosphate (R02003, EC 2.5.1.10). Catalysed by farnesyl diphosphate synthase: Fraau_3214.
Step 3: trans,trans-Farnesyl diphosphate + Isopentenyl diphosphate <=> Geranylgeranyl diphosphate. Reaction R02061. No gene is listed for this step.

Glutathione biosynthesis, glutamate => glutathione (module M00118, complete in this genome):
Step 1: L-Glutamate <=> gamma-L-Glutamyl-L-cysteine. ATP + L-Glutamate + L-Cysteine <=> ADP + Orthophosphate + gamma-L-Glutamyl-L-cysteine (R00894, EC 6.3.2.2). Catalysed by glutamate---cysteine ligase: Fraau_0768.
Step 2: gamma-L-Glutamyl-L-cysteine <=> Glutathione. ATP + gamma-L-Glutamyl-L-cysteine + Glycine <=> ADP + Orthophosphate + Glutathione (R00497, EC 6.3.2.3). Catalysed by glutathione synthase: Fraau_2323.

Lipoic acid biosynthesis, plants and bacteria, octanoyl-ACP => dihydrolipoyl-E2/H (module M00881, complete in this genome):
Step 1: Octanoyl-[acp] <=> [Lipoyl-carrier protein E2]-N6-octanoyl-L-lysine. Reaction R12427. No gene is listed for this step.
Step 2: [Lipoyl-carrier protein E2]-N6-octanoyl-L-lysine <=> Enzyme N6-(dihydrolipoyl)lysine. [Lipoyl-carrier protein E2]-N6-octanoyl-L-lysine + [Fe-S] cluster scaffold protein carrying a [4Fe-4S]2+ cluster + 2 S-Adenosyl-L-methionine + 2 Reduced [2Fe-2S] ferredoxin + 8 H+ <=> Enzyme N6-(dihydrolipoyl)lysine + [Fe-S] cluster scaffold protein + 2 Hydrogen sulfide + 4 Fe2+ + 2 L-Methionine + 2 5'-Deoxyadenosine + 2 Oxidized [2Fe-2S] ferredoxin (R12423, EC 2.8.1.8). Catalysed by lipoyl synthase: Fraau_0584.
Step 3: From the substrate of step 1: Octanoyl-[acp] <=> [Glycine cleavage system H]-N6-octanoyl-L-lysine. Reaction R12428. No gene is listed for this step.
Step 4: [Glycine cleavage system H]-N6-octanoyl-L-lysine <=> Dihydrolipoylprotein. [Glycine cleavage system H]-N6-octanoyl-L-lysine + [Fe-S] cluster scaffold protein carrying a [4Fe-4S]2+ cluster + 2 S-Adenosyl-L-methionine + 2 Reduced [2Fe-2S] ferredoxin + 8 H+ <=> Dihydrolipoylprotein + [Fe-S] cluster scaffold protein + 2 Hydrogen sulfide + 4 Fe2+ + 2 L-Methionine + 2 5'-Deoxyadenosine + 2 Oxidized [2Fe-2S] ferredoxin (R12424, EC 2.8.1.8). Catalysed by lipoyl synthase: Fraau_0584.

Proline degradation, proline => glutamate (module M00970, complete in this genome):
Step 1: L-Proline <=> (S)-1-Pyrroline-5-carboxylate. L-Proline + Quinone <=> (S)-1-Pyrroline-5-carboxylate + Hydroquinone (R01253, EC 1.5.5.2). Catalysed by RHH-type transcriptional regulator, proline utilization regulon repressor / proline dehydrogenase / delta 1-pyrroline-5-carboxylate dehydrogenase: Fraau_2746.
Step 2: (S)-1-Pyrroline-5-carboxylate <=> L-Glutamate 5-semialdehyde. L-Glutamate 5-semialdehyde <=> (S)-1-Pyrroline-5-carboxylate + H2O (R03314). Non-enzymatic.
Step 3: L-Glutamate 5-semialdehyde <=> L-Glutamate. L-Glutamate 5-semialdehyde + NADP+ + H2O <=> L-Glutamate + NADPH + H+ (R13148, EC 1.2.1.88). Catalysed by RHH-type transcriptional regulator, proline utilization regulon repressor / proline dehydrogenase / delta 1-pyrroline-5-carboxylate dehydrogenase: Fraau_2746.

UDP-GlcA/GalA biosynthesis, UDP-Glc => UDP-GlcA => UDP-GalA (module M00999, complete in this genome):
Step 1: UDP-glucose <=> UDP-glucuronate. UDP-glucose + H2O + 2 NAD+ <=> UDP-glucuronate + 2 NADH + 2 H+ (R00286, EC 1.1.1.22). Catalysed by UDPglucose 6-dehydrogenase: Fraau_2507.
Step 2: UDP-glucuronate <=> UDP-D-galacturonate (R01385, EC 5.1.3.6). Catalysed by UDP-glucuronate 4-epimerase: Fraau_2452.

beta-Oxidation (module M00087, partly present):
Step 1: Palmitoyl-CoA <=> trans-Hexadec-2-enoyl-CoA. Palmitoyl-CoA + FAD <=> trans-Hexadec-2-enoyl-CoA + FADH2 (R01279, EC 1.3.99.-). Catalysed by acyl-CoA dehydrogenase: Fraau_2646.
Step 2: trans-Hexadec-2-enoyl-CoA <=> (S)-3-Hydroxyhexadecanoyl-CoA. Reaction R04738. No gene is listed for this step.
Step 3: (S)-3-Hydroxyhexadecanoyl-CoA <=> 3-Oxopalmitoyl-CoA. (S)-3-Hydroxyhexadecanoyl-CoA + NAD+ <=> 3-Oxopalmitoyl-CoA + NADH + H+ (R04737, EC 1.1.1.35). Catalysed by 3-hydroxyacyl-CoA dehydrogenase: Fraau_2020.
Step 4: 3-Oxopalmitoyl-CoA <=> Tetradecanoyl-CoA + Acetyl-CoA. Tetradecanoyl-CoA + Acetyl-CoA <=> CoA + 3-Oxopalmitoyl-CoA (R03991, EC 2.3.1.16). Catalysed by acetyl-CoA acyltransferase: Fraau_2021.
Step 5: Tetradecanoyl-CoA <=> trans-Tetradec-2-enoyl-CoA. Tetradecanoyl-CoA + FAD <=> trans-Tetradec-2-enoyl-CoA + FADH2 (R03990, EC 1.3.99.-). Catalysed by acyl-CoA dehydrogenase: Fraau_2646.
Step 6: trans-Tetradec-2-enoyl-CoA <=> (S)-3-Hydroxytetradecanoyl-CoA. Reaction R04740. No gene is listed for this step.
Step 7: (S)-3-Hydroxytetradecanoyl-CoA <=> 3-Oxotetradecanoyl-CoA. (S)-3-Hydroxytetradecanoyl-CoA + NAD+ <=> 3-Oxotetradecanoyl-CoA + NADH (R04739, EC 1.1.1.35). Catalysed by 3-hydroxyacyl-CoA dehydrogenase: Fraau_2020.
Step 8: 3-Oxotetradecanoyl-CoA <=> Lauroyl-CoA + Acetyl-CoA. Lauroyl-CoA + Acetyl-CoA <=> CoA + 3-Oxotetradecanoyl-CoA (R03858, EC 2.3.1.16). Catalysed by acetyl-CoA acyltransferase: Fraau_2021.
Step 9: Lauroyl-CoA <=> 2-trans-Dodecenoyl-CoA. Lauroyl-CoA + FAD <=> 2-trans-Dodecenoyl-CoA + FADH2 (R03857, EC 1.3.99.-). Catalysed by acyl-CoA dehydrogenase: Fraau_2646.
Step 10: 2-trans-Dodecenoyl-CoA <=> (S)-3-Hydroxydodecanoyl-CoA. Reaction R04170. No gene is listed for this step.
Step 11: (S)-3-Hydroxydodecanoyl-CoA <=> 3-Oxododecanoyl-CoA. (S)-3-Hydroxydodecanoyl-CoA + NAD+ <=> 3-Oxododecanoyl-CoA + NADH + H+ (R04741, EC 1.1.1.35). Catalysed by 3-hydroxyacyl-CoA dehydrogenase: Fraau_2020.
Step 12: 3-Oxododecanoyl-CoA <=> Decanoyl-CoA + Acetyl-CoA. Decanoyl-CoA + Acetyl-CoA <=> CoA + 3-Oxododecanoyl-CoA (R04742, EC 2.3.1.16). Catalysed by acetyl-CoA acyltransferase: Fraau_2021.
Step 13: Decanoyl-CoA <=> trans-Dec-2-enoyl-CoA. Decanoyl-CoA + FAD <=> trans-Dec-2-enoyl-CoA + FADH2 (R04754, EC 1.3.99.-). Catalysed by acyl-CoA dehydrogenase: Fraau_2646.
Step 14: trans-Dec-2-enoyl-CoA <=> (S)-Hydroxydecanoyl-CoA. Reaction R04744. No gene is listed for this step.
Step 15: (S)-Hydroxydecanoyl-CoA <=> 3-Oxodecanoyl-CoA. (S)-Hydroxydecanoyl-CoA + NAD+ <=> 3-Oxodecanoyl-CoA + NADH + H+ (R04743, EC 1.1.1.35). Catalysed by 3-hydroxyacyl-CoA dehydrogenase: Fraau_2020.
Step 16: 3-Oxodecanoyl-CoA <=> Octanoyl-CoA + Acetyl-CoA. Octanoyl-CoA + Acetyl-CoA <=> CoA + 3-Oxodecanoyl-CoA (R03778, EC 2.3.1.16). Catalysed by acetyl-CoA acyltransferase: Fraau_2021.
Step 17: Octanoyl-CoA <=> trans-Oct-2-enoyl-CoA. Octanoyl-CoA + FAD <=> trans-Oct-2-enoyl-CoA + FADH2 (R03777, EC 1.3.99.-). Catalysed by acyl-CoA dehydrogenase: Fraau_2646.
Step 18: trans-Oct-2-enoyl-CoA <=> (S)-3-Hydroxyoctanoyl-CoA. Reaction R04746. No gene is listed for this step.
Step 19: (S)-3-Hydroxyoctanoyl-CoA <=> 3-Oxooctanoyl-CoA. (S)-3-Hydroxyoctanoyl-CoA + NAD+ <=> 3-Oxooctanoyl-CoA + NADH + H+ (R04745, EC 1.1.1.35). Catalysed by 3-hydroxyacyl-CoA dehydrogenase: Fraau_2020.
Step 20: 3-Oxooctanoyl-CoA <=> Hexanoyl-CoA + Acetyl-CoA. Hexanoyl-CoA + Acetyl-CoA <=> CoA + 3-Oxooctanoyl-CoA (R04747, EC 2.3.1.16). Catalysed by acetyl-CoA acyltransferase: Fraau_2021.
Step 21: Hexanoyl-CoA <=> trans-Hex-2-enoyl-CoA. Hexanoyl-CoA + FAD <=> trans-Hex-2-enoyl-CoA + FADH2 (R04751, EC 1.3.99.-). Catalysed by acyl-CoA dehydrogenase: Fraau_2646.
Step 22: trans-Hex-2-enoyl-CoA <=> (S)-Hydroxyhexanoyl-CoA. Reaction R04749. No gene is listed for this step.
Step 23: (S)-Hydroxyhexanoyl-CoA <=> 3-Oxohexanoyl-CoA. (S)-Hydroxyhexanoyl-CoA + NAD+ <=> 3-Oxohexanoyl-CoA + NADH + H+ (R04748, EC 1.1.1.35). Catalysed by 3-hydroxyacyl-CoA dehydrogenase: Fraau_2020.
Step 24: 3-Oxohexanoyl-CoA <=> Butanoyl-CoA + Acetyl-CoA. Acetyl-CoA + Butanoyl-CoA <=> CoA + 3-Oxohexanoyl-CoA (R01177, EC 2.3.1.16, 2.3.1.9). Catalysed by acetyl-CoA C-acetyltransferase: Fraau_0834, Fraau_2225; acetyl-CoA acyltransferase: Fraau_2021.
Step 25: Butanoyl-CoA <=> Crotonoyl-CoA. Butanoyl-CoA + FAD <=> FADH2 + Crotonoyl-CoA (R01175, EC 1.3.99.-). Catalysed by acyl-CoA dehydrogenase: Fraau_2646.
Step 26: Crotonoyl-CoA <=> (S)-3-Hydroxybutanoyl-CoA. Reaction R03026. No gene is listed for this step.
Step 27: (S)-3-Hydroxybutanoyl-CoA <=> Acetoacetyl-CoA. (S)-3-Hydroxybutanoyl-CoA + NAD+ <=> Acetoacetyl-CoA + NADH + H+ (R01975, EC 1.1.1.35). Catalysed by 3-hydroxyacyl-CoA dehydrogenase: Fraau_2020.
Step 28: Acetoacetyl-CoA <=> Acetyl-CoA. 2 Acetyl-CoA <=> CoA + Acetoacetyl-CoA (R00238, EC 2.3.1.16, 2.3.1.9). Catalysed by acetyl-CoA C-acetyltransferase: Fraau_0834, Fraau_2225; acetyl-CoA acyltransferase: Fraau_2021.

Cobalamin biosynthesis, anaerobic, uroporphyrinogen III => sirohydrochlorin => cobyrinate a,c-diamide (module M00924, partly present):
Step 1: Uroporphyrinogen III <=> Precorrin 2. Reaction R03194 (Fraau_2925, Fraau_2955), as in step 6 of module M00846.
Step 2: Precorrin 2 <=> Sirohydrochlorin. Reaction R03947 (Fraau_2925), as in step 7 of module M00846.
Step 3: Sirohydrochlorin <=> Cobalt-sirohydrochlorin. Reaction R05807. No gene is listed for this step.
Step 4: Cobalt-sirohydrochlorin <=> Cobalt-factor III. Cobalt-sirohydrochlorin + S-Adenosyl-L-methionine <=> Cobalt-factor III + S-Adenosyl-L-homocysteine (R05808, EC 2.1.1.151). Catalysed by precorrin-2/cobalt-factor-2 C20-methyltransferase: Fraau_1283.
Step 5: Cobalt-factor III <=> Cobalt-precorrin 4. S-Adenosyl-L-methionine + Cobalt-factor III + Reduced acceptor <=> S-Adenosyl-L-homocysteine + Cobalt-precorrin 4 + Acceptor (R11580, EC 2.1.1.272). Catalysed by cobalt-precorrin 5A hydrolase / cobalt-factor III methyltransferase / precorrin-3B C17-methyltransferase: Fraau_1282.
Step 6: Cobalt-precorrin 4 <=> Cobalt-precorrin 5A. Cobalt-precorrin 4 + S-Adenosyl-L-methionine <=> Cobalt-precorrin 5A + S-Adenosyl-L-homocysteine (R05810, EC 2.1.1.271). Catalysed by precorrin-4/cobalt-precorrin-4 C11-methyltransferase: Fraau_1289.
Step 7: Cobalt-precorrin 5A <=> Cobalt-precorrin 5B. Cobalt-precorrin 5A + H2O <=> Cobalt-precorrin 5B + Acetaldehyde (R07772, EC 3.7.1.12). Catalysed by cobalt-precorrin 5A hydrolase: Fraau_1300; cobalt-precorrin 5A hydrolase / cobalt-factor III methyltransferase / precorrin-3B C17-methyltransferase: Fraau_1282.
Step 8: Cobalt-precorrin 5B <=> Cobalt-precorrin 6. Cobalt-precorrin 5B + S-Adenosyl-L-methionine <=> Cobalt-precorrin 6 + S-Adenosyl-L-homocysteine (R07773, EC 2.1.1.195). Catalysed by cobalt-precorrin-5B (C1)-methyltransferase: Fraau_1287.
Step 9: Cobalt-precorrin 6 <=> Cobalt-dihydro-precorrin 6. Cobalt-precorrin 6 + NADH + H+ <=> Cobalt-dihydro-precorrin 6 + NAD+ (R05812, EC 1.3.1.106). Catalysed by precorrin-6A/cobalt-precorrin-6A reductase: Fraau_1288.
Step 10: Cobalt-dihydro-precorrin 6 <=> Cobalt-precorrin 7. Cobalt-dihydro-precorrin 6 + S-Adenosyl-L-methionine <=> Cobalt-precorrin 7 + S-Adenosyl-L-homocysteine + CO2 (R07774, EC 2.1.1.196). Catalysed by precorrin-6B C5,15-methyltransferase / cobalt-precorrin-6B C5,C15-methyltransferase: Fraau_1286.
Step 11: Cobalt-precorrin 7 <=> Cobalt-precorrin 8. Cobalt-precorrin 7 + S-Adenosyl-L-methionine <=> Cobalt-precorrin 8 + S-Adenosyl-L-homocysteine (R07775, EC 2.1.1.289). Catalysed by precorrin-6B C5,15-methyltransferase / cobalt-precorrin-6B C5,C15-methyltransferase: Fraau_1286.
Step 12: Cobalt-precorrin 8 <=> Cobyrinate (R05814, EC 5.4.99.60). Catalysed by precorrin-8X/cobalt-precorrin-8 methylmutase: Fraau_1284.
Step 13: Cobyrinate <=> Cob(II)yrinate a,c diamide. Cobyrinate + 2 L-Glutamine + 2 ATP + 2 H2O <=> Cob(II)yrinate a,c diamide + 2 L-Glutamate + 2 ADP + 2 Orthophosphate (R05815, EC 6.3.5.11). Catalysed by cobyrinic acid a,c-diamide synthase: Fraau_1298.

Tetrahydrofolate biosynthesis, GTP => THF (module M00126, partly present):
Step 1: GTP <=> Formamidopyrimidine nucleoside triphosphate. Reaction R00428 (Fraau_2973, Fraau_1757, Fraau_1938), as in step 1 of module M00988.
Step 2: Formamidopyrimidine nucleoside triphosphate <=> 2,5-Diaminopyrimidine nucleoside triphosphate. Reaction R05046 (Fraau_2973, Fraau_1757, Fraau_1938), as in step 2 of module M00988.
Step 3: 2,5-Diaminopyrimidine nucleoside triphosphate <=> 2,5-Diamino-6-(5'-triphosphoryl-3',4'-trihydroxy-2'-oxopentyl)-amino-4-oxopyrimidine. Reaction R05048 (Fraau_2973, Fraau_1757, Fraau_1938), as in step 3 of module M00988.
Step 4: 2,5-Diamino-6-(5'-triphosphoryl-3',4'-trihydroxy-2'-oxopentyl)-amino-4-oxopyrimidine <=> 7,8-Dihydroneopterin 3'-triphosphate. Reaction R04639 (Fraau_2973, Fraau_1757, Fraau_1938), as in step 4 of module M00988.
Step 5: 7,8-Dihydroneopterin 3'-triphosphate <=> Dihydroneopterin phosphate. Reaction R04638. No gene is listed for this step.
Step 6: Dihydroneopterin phosphate <=> 7,8-Dihydroneopterin. Reaction R04621. No gene is listed for this step.
Step 7: 7,8-Dihydroneopterin <=> 6-(Hydroxymethyl)-7,8-dihydropterin. 7,8-Dihydroneopterin <=> Glycolaldehyde + 6-(Hydroxymethyl)-7,8-dihydropterin (R03504, EC 4.1.2.25). Catalysed by 7,8-dihydroneopterin aldolase/epimerase/oxygenase: Fraau_2728.
Step 8: 6-(Hydroxymethyl)-7,8-dihydropterin <=> 6-Hydroxymethyl-7,8-dihydropterin diphosphate. ATP + 6-(Hydroxymethyl)-7,8-dihydropterin <=> AMP + 6-Hydroxymethyl-7,8-dihydropterin diphosphate (R03503, EC 2.7.6.3). Catalysed by 2-amino-4-hydroxy-6-hydroxymethyldihydropteridine diphosphokinase: Fraau_2546, Fraau_2726.
Step 9: From the product of step 7: 6-(Hydroxymethyl)-7,8-dihydropterin <=> Dihydropteroate. 6-(Hydroxymethyl)-7,8-dihydropterin + 4-Aminobenzoate <=> Dihydropteroate + H2O (R03066, EC 2.5.1.15). Catalysed by dihydropteroate synthase: Fraau_1996.
Step 10: From the product of step 8: 6-Hydroxymethyl-7,8-dihydropterin diphosphate <=> Dihydropteroate. 6-Hydroxymethyl-7,8-dihydropterin diphosphate + 4-Aminobenzoate <=> Diphosphate + Dihydropteroate (R03067, EC 2.5.1.15). Catalysed by dihydropteroate synthase: Fraau_1996.
Step 11: Dihydropteroate <=> Dihydrofolate. ATP + Dihydropteroate + L-Glutamate <=> ADP + Orthophosphate + Dihydrofolate (R02237, EC 6.3.2.12, 6.3.2.17). Catalysed by dihydrofolate synthase / folylpolyglutamate synthase: Fraau_2172.
Step 12: Dihydrofolate <=> Tetrahydrofolate. Tetrahydrofolate + NAD+ <=> Dihydrofolate + NADH + H+ (R00936, EC 1.5.1.3). Catalysed by dihydrofolate reductase: Fraau_1543. Alternatively: Tetrahydrofolate + NADP+ <=> Dihydrofolate + NADPH + H+ (R00939, EC 1.5.1.3). Catalysed by dihydrofolate reductase: Fraau_1543.
